Phosphatidylcholine Biosynthesis PC(18:1(9Z)/18:0) (SMP0150155, PW151824)

Organism: Bos taurus
Category: Metabolite Pathway / Metabolic
Propagated by homology from SMP0014424

Description:
Phosphatidylcholines (PC) are a class of phospholipids that incorporate a phosphocholine headgroup into a diacylglycerol backbone. They are the most abundant phospholipid in eukaryotic cell membranes and has both structural and signalling roles. In eukaryotes, there exist two phosphatidylcholine biosynthesis pathways: the Kennedy pathway and the methylation pathway. The Kennedy pathway begins with the direct phosphorylation of free choline into phosphocholine followed by conversion into CDP-choline and subsequently phosphatidylcholine. It is the major synthesis route in animals. The methylation pathway involves the 3 successive methylations of phosphatidylethanolamine to form phosphatidylcholine. The first reaction of the Kennedy pathway involves the cytosol-localized enzyme choline/ethanolamine kinase catalyzing the conversion of choline into phosphocholine. Second, choline-phosphate cytidylyltransferase, localized to the endoplasmic reticulum membrane, catalyzes the conversion of phosphocholine to CDP-choline. Last, choline/ethanolaminephosphotransferase catalyzes phosphatidylcholine biosynthesis from CDP-choline. It requires either magnesium or manganese ions as cofactors. A parallel Kennedy pathway forms phosphatidylethanolamine from ethanolamine - the only difference being a different enzyme, ethanolamine-phosphate cytidylyltransferase, catalyzing the second step. Phosphatidylethanolamine is also synthesized from phosphatidylserine in the mitochondrial membrane by phosphatidylserine decarboxylase. Phosphatidylethanolamine funnels into the methylation pathway in which phosphatidylethanolamine N-methyltransferase (PEMT) then catalyzes three sequential N-methylation steps to convert phosphatidylethanolamine to phosphatidylcholine. PEMT uses S-adenosyl-L-methionine as a methyl donor.

Proteins:
Ethanolamine-phosphate cytidylyltransferase (PCYT2, Q5EA75); Phosphatidylethanolamine N-methyltransferase (PEMT, Q7YRH6); Choline-phosphate cytidylyltransferase; Choline/ethanolamine kinase; Choline/EthanolaminePhosphoTransferase

Genes in the diagram:
CHKA, CHPT1

Metabolites:
Adenosine diphosphate; Adenosine triphosphate; Carbon dioxide; CDP-Choline; CDP-ethanolamine; Choline; Cytidine monophosphate; Cytidine triphosphate; DG(18:1(9Z)/18:0/0:0); Ethanolamine; Hydrogen Ion; O-Phosphoethanolamine; PC(18:1(9Z)/18:0); PE(18:1(9Z)/18:0); PE-NMe(18:1(9Z)/18:0); PE-NMe2(18:1(9Z)/18:0); Phosphorylcholine; PS(18:1(9Z)/18:0); Pyrophosphate; S-Adenosylhomocysteine; S-Adenosylmethionine

Reactions among these elements:
1. Ethanolamine + Adenosine triphosphate => O-Phosphoethanolamine + Adenosine diphosphate + Hydrogen Ion; catalysed by Choline/ethanolamine kinase
2. Cytidine triphosphate + O-Phosphoethanolamine => Pyrophosphate + CDP-ethanolamine; catalysed by Ethanolamine-phosphate cytidylyltransferase (PCYT2)
3. CDP-ethanolamine + DG(18:1(9Z)/18:0/0:0) => Cytidine monophosphate + PE(18:1(9Z)/18:0); catalysed by Choline/ethanolaminephosphotransferase
4. S-Adenosylmethionine + PE(18:1(9Z)/18:0) => S-Adenosylhomocysteine + PE-NMe(18:1(9Z)/18:0); catalysed by Phosphatidylethanolamine N-methyltransferase
5. PE-NMe(18:1(9Z)/18:0) + S-Adenosylmethionine => PE-NMe2(18:1(9Z)/18:0) + S-Adenosylhomocysteine; catalysed by Phosphatidylethanolamine N-methyltransferase
6. S-Adenosylmethionine + PE-NMe2(18:1(9Z)/18:0) => S-Adenosylhomocysteine + PC(18:1(9Z)/18:0); catalysed by Phosphatidylethanolamine N-methyltransferase
7. Choline + Adenosine triphosphate => Phosphorylcholine + Adenosine diphosphate; catalysed by Choline/ethanolamine kinase
8. Phosphorylcholine + Cytidine triphosphate + Hydrogen Ion => CDP-Choline + Pyrophosphate; catalysed by Choline-phosphate cytidylyltransferase (PCYT2)
9. CDP-Choline + DG(18:1(9Z)/18:0/0:0) => Cytidine monophosphate + Hydrogen Ion + PC(18:1(9Z)/18:0); catalysed by Choline/ethanolaminephosphotransferase
10. Phosphorylcholine => CDP-Choline; catalysed by Choline-phosphate cytidylyltransferase A (PCYT2)
11. PS(18:1(9Z)/18:0) => PE(18:1(9Z)/18:0) + Carbon dioxide; catalysed by Phosphatidylserine decarboxylase

References:
PMID 16305752, PMID 19393038, PMID 6859873